Cardiolipin Biosynthesis CL(8:0/13:0/13:0/a-13:0) (SMP0668698)

Organism: Rattus norvegicus
Category: Metabolite Pathway / Metabolic
Propagated by homology from SMP0227528

Summary:
Cardiolipin (CL) is an important component of the inner mitochondrial membrane where it constitutes about 20% of the total lipid composition. It is essential for the optimal function of numerous enzymes that are involved in mitochondrial energy metabolism (Wikipedia). Cardiolipin biosynthesis occurs mainly in the mitochondria, but there also exists an alternative synthesis route for CDP-diacylglycerol that takes place in the endoplasmic reticulum. This second route may supplement this pathway. All membrane-localized enzymes are coloured dark green in the image. First, dihydroxyacetone phosphate (or glycerone phosphate) from glycolysis is used by the cytosolic enzyme glycerol-3-phosphate dehydrogenase [NAD(+)] to synthesize sn-glycerol 3-phosphate. Second, the mitochondrial outer membrane enzyme glycerol-3-phosphate acyltransferase esterifies an acyl-group to the sn-1 position of sn-glycerol 3-phosphate to form 1-acyl-sn-glycerol 3-phosphate (lysophosphatidic acid or LPA). Third, the enzyme 1-acyl-sn-glycerol-3-phosphate acyltransferase converts LPA into phosphatidic acid (PA or 1,2-diacyl-sn-glycerol 3-phosphate) by esterifying an acyl-group to the sn-2 position of the glycerol backbone. PA is then transferred to the inner mitochondrial membrane to continue cardiolipin synthesis. Fourth, magnesium-dependent phosphatidate cytidylyltransferase catalyzes the conversion of PA into CDP-diacylglycerol. Fifth, CDP-diacylglycerol--glycerol-3-phosphate 3-phosphatidyltransferase synthesizes phosphatidylglycerophosphate (PGP). Sixth, phosphatidylglycerophosphatase and protein-tyrosine phosphatase dephosphorylates PGP to form phosphatidylglycerol (PG). Last, cardiolipin synthase catalyzes the synthesis of cardiolipin by transferring a phosphatidyl group from a second CDP-diacylglycerol to PG. It requires a divalent metal cation cofactor.

References:
PMID 15057822, PMID 22673903, PMID 15489334, PMID 15632090